model_modified (SysBioChalmers/EnzymeConstrained_humanModels): Transport reactions (part 11 of 20)
Organism: Homo sapiens
4246 reactions and 635 genes.

1851. HMR_7634
   3 5-hydroxy-L-tryptophan [cytosol] + 2 ATP [cytosol] + 2 H2O [cytosol] → 3 5-hydroxy-L-tryptophan [extracellular] + 2 ADP [cytosol] + 2 Pi [cytosol]
   Genes: SLC18A1 or SLC18A2

1852. HMR_7635
   3 adrenaline [cytosol] + 2 ATP [cytosol] + 2 H2O [cytosol] → 2 ADP [cytosol] + 3 adrenaline [extracellular] + 2 Pi [cytosol]
   Genes: SLC18A1 or SLC18A2

1853. HMR_9192
   adrenaline [cytosol] ⇌ adrenaline [extracellular]
   Genes: SLC22A2 or SLC29A4 or SLC22A1

1854. HMR_7660
   apoC-lys [cytosol] ⇌ apoC-lys [extracellular]

1855. HMR_7679
   1-methylnicotinamide [cytosol] + ATP [cytosol] + H2O [cytosol] → 1-methylnicotinamide [extracellular] + ADP [cytosol] + Pi [cytosol]

1856. HMR_9618
   1-methylnicotinamide [cytosol] ⇌ 1-methylnicotinamide [extracellular]
   Genes: SLC22A2 or SLC22A1

1857. HMR_7680
   cys-gly [extracellular] + 2 H+ [extracellular] → cys-gly [cytosol] + 2 H+ [cytosol]
   Genes: SLC15A1 or SLC15A2

1858. HMR_7690
   PNP [cytosol] ⇌ PNP [extracellular]

1859. HMR_7691
   ATP [cytosol] + cAMP [cytosol] + H2O [cytosol] → ADP [cytosol] + cAMP [extracellular] + Pi [cytosol]
   Genes: ABCC5 or ABCC4

1860. HMR_7692
   ATP [cytosol] + cGMP [cytosol] + H2O [cytosol] → ADP [cytosol] + cGMP [extracellular] + Pi [cytosol]
   Genes: ABCC5 or ABCC4

1861. HMR_7735
   heme [cytosol] ⇌ heme [extracellular]
   Genes: SLC46A1
   Evidence: PMID 17129779

1862. HMR_7774
   NAD+ [cytosol] → NAD+ [extracellular]

1863. HMR_7781
   ADP [cytosol] → ADP [extracellular]

1864. HMR_7787
   CTP [cytosol] → CTP [extracellular]

1865. HMR_7798
   CO [cytosol] ⇌ CO [extracellular]

1866. HMR_7896
   ethanolamine [cytosol] ⇌ ethanolamine [extracellular]

1867. HMR 7898 (HMR_7898)
   ITP [cytosol] ⇌ ITP [extracellular]

1868. HMR 7900 (HMR_7900)
   dITP [cytosol] ⇌ dITP [extracellular]

1869. HMR_7901
   hemoglobin [cytosol] ⇌ hemoglobin [extracellular]
   Evidence: PMID 12883891, 12856180, 11023036, 1554704, 18021224, 4553030, 793184, 8725559, 8781017, 12739169

1870. HMR_7904
   Na+ [extracellular] + selenate [extracellular] → Na+ [cytosol] + selenate [cytosol]
   Genes: SLC13A1

1871. HMR_7905
   ADP-ribose [cytosol] ⇌ ADP-ribose [extracellular]
   Genes: CD38

1872. HMR 7906 (HMR_7906)
   dihydroneopterin [cytosol] ⇌ dihydroneopterin [extracellular]

1873. HMR_7961
   6beta-hydroxytestosterone [cytosol] ⇌ 6beta-hydroxytestosterone [extracellular]

1874. HMR_7964
   ATP [cytosol] + estrone-glucuronide [cytosol] + H2O [cytosol] → ADP [cytosol] + estrone-glucuronide [extracellular] + Pi [cytosol]
   Genes: ABCC3

1875. HMR_7967
   androsterone-glucuronide [cytosol] + ATP [cytosol] + H2O [cytosol] → ADP [cytosol] + androsterone-glucuronide [extracellular] + Pi [cytosol]
   Genes: ABCC1 or ENSG00000278183

1876. HMR_7975
   5alpha-dihydrotestosterone-sulfate [cytosol] ⇌ 5alpha-dihydrotestosterone-sulfate [extracellular]

1877. HMR_7979
   testosterone sulfate [cytosol] ⇌ testosterone sulfate [extracellular]

1878. HMR_7982
   ATP [cytosol] + etiocholan-3alpha-ol-17-one 3-glucuronide [cytosol] + H2O [cytosol] → ADP [cytosol] + etiocholan-3alpha-ol-17-one 3-glucuronide [extracellular] + Pi [cytosol]
   Genes: ABCC1 or ENSG00000278183

1879. HMR_7986
   16-glucuronide-estriol [cytosol] + ATP [cytosol] + H2O [cytosol] → 16-glucuronide-estriol [extracellular] + ADP [cytosol] + Pi [cytosol]
   Genes: ABCC1 or ENSG00000278183

1880. HMR_7990
   5alpha-dihydrotestosterone-glucuronide [cytosol] + ATP [cytosol] + H2O [cytosol] → 5alpha-dihydrotestosterone-glucuronide [extracellular] + ADP [cytosol] + Pi [cytosol]
   Genes: ABCC1 or ENSG00000278183

1881. HMR_7994
   vitamin D2 [cytosol] ⇌ vitamin D2 [extracellular]

1882. HMR_7997
   25-hydroxyvitamin D2 [cytosol] ⇌ 25-hydroxyvitamin D2 [extracellular]

1883. HMR_8010
   calcidiol [cytosol] ⇌ calcidiol [extracellular]

1884. HMR 8023 (HMR_8023)
   L-lysine [cytosol] ⇌ L-lysine [extracellular]

1885. Peptide (Lysine) Nuclear Transport via Diffusion (PEPLYStn), EC 3.1.4.17
   L-lysine [extracellular] ⇌ L-lysine [nucleus]

1886. HMR_8024
   L-lysine [cytosol] ⇌ L-lysine [nucleus]

1887. HMR_8031
   debrisoquin [cytosol] ⇌ debrisoquin [extracellular]
   Genes: SLC22A2

1888. HMR_8033
   4-hydroxy-debrisoquine [cytosol] ⇌ 4-hydroxy-debrisoquine [extracellular]

1889. HMR_8035
   4-nitrocatechol [cytosol] ⇌ 4-nitrocatechol [extracellular]

1890. HMR_8039
   coumarin [cytosol] ⇌ coumarin [extracellular]

1891. HMR_8041
   umbelliferone [cytosol] ⇌ umbelliferone [extracellular]

1892. HMR_8042
   antipyrine [cytosol] ⇌ antipyrine [extracellular]

1893. HMR_8044
   edaravone [cytosol] ⇌ edaravone [extracellular]

1894. HMR_8045
   omeprazole [cytosol] ⇌ omeprazole [extracellular]

1895. HMR_8047
   5-hydroxy-omeprazole [cytosol] ⇌ 5-hydroxy-omeprazole [extracellular]

1896. HMR_8048
   paclitaxel [cytosol] ⇌ paclitaxel [extracellular]

1897. HMR_8050
   6-hydroxypaclitaxel [cytosol] ⇌ 6-hydroxypaclitaxel [extracellular]

1898. HMR_8051
   tolbutamide [cytosol] ⇌ tolbutamide [extracellular]

1899. HMR_8053
   4-hydroxy-tolbutamide [cytosol] ⇌ 4-hydroxy-tolbutamide [extracellular]

1900. HMR_8054
   nifedipine [cytosol] ⇌ nifedipine [extracellular]

1901. HMR 8056 (HMR_8056)
   hydroxy-nifedipine [cytosol] ⇌ hydroxy-nifedipine [extracellular]

1902. HMR_8057
   ebastine [cytosol] ⇌ ebastine [extracellular]

1903. HMR_8061
   hydroxylated-ebastine [cytosol] ⇌ hydroxylated-ebastine [extracellular]

1904. HMR_8073
   deoxyribose [cytosol] ⇌ deoxyribose [extracellular]

1905. HMR_8079
   2-methylcitrate [cytosol] ⇌ 2-methylcitrate [extracellular]

1906. HMR_8080
   3,4-dihydroxyphenylethyleneglycol [cytosol] ⇌ 3,4-dihydroxyphenylethyleneglycol [extracellular]

1907. HMR_8095
   norepinephrine sulfate [cytosol] → norepinephrine sulfate [extracellular]

1908. HMR_8101
   4-nitrophenyl-sulfate [cytosol] ⇌ 4-nitrophenyl-sulfate [extracellular]

1909. HMR_8103
   4-pyridoxate [cytosol] + ATP [cytosol] + H2O [cytosol] → 4-pyridoxate [extracellular] + ADP [cytosol] + Pi [cytosol]

1910. HMR_8104
   5-alpha-dihydrotestosterone [cytosol] ⇌ 5-alpha-dihydrotestosterone [extracellular]

1911. HMR_8154
   gal-glcnac-gal-globoside [cytosol] ⇌ gal-glcnac-gal-globoside [extracellular]

1912. HMR_8158
   sialyl(1,3)-sialyl(2,6)-galactosylgloboside [cytosol] ⇌ sialyl(1,3)-sialyl(2,6)-galactosylgloboside [extracellular]

1913. HMR_8161
   sialyl(2,3)-sialyl(2,6)-galactosylgloboside [cytosol] ⇌ sialyl(2,3)-sialyl(2,6)-galactosylgloboside [extracellular]

1914. HMR_8164
   disialylgalactosylgloboside [cytosol] ⇌ disialylgalactosylgloboside [extracellular]

1915. HMR_8214
   digalactosylceramidesulfate [cytosol] ⇌ digalactosylceramidesulfate [extracellular]

1916. HMR_8223
   fucosyl-galactosylgloboside [cytosol] ⇌ fucosyl-galactosylgloboside [extracellular]

1917. HMR_8225
   acetyl-CoA [cytosol] ⇌ acetyl-CoA [Golgi apparatus]
   Genes: SLC33A1

1918. HMR_8229
   9-O-acetylated-GD3 [cytosol] ⇌ 9-O-acetylated-GD3 [extracellular]

1919. HMR_8231
   9-O-acetylated-GT3 [cytosol] ⇌ 9-O-acetylated-GT3 [extracellular]

1920. HMR_8240
   sphinganine-1-phosphate [cytosol] ⇌ sphinganine-1-phosphate [extracellular]

1921. HMR_8247
   sphingosylphosphorylcholine [cytosol] ⇌ sphingosylphosphorylcholine [extracellular]

1922. HMR_8253
   galgalgalthcrm heparan sulfate [cytosol] ⇌ galgalgalthcrm heparan sulfate [extracellular]

1923. HMR_8266
   fucacgalfucgalacglcgalgluside heparan sulfate [cytosol] ⇌ fucacgalfucgalacglcgalgluside heparan sulfate [extracellular]

1924. HMR_8270
   fucgalfucgalacglcgalgluside heparan sulfate [cytosol] ⇌ fucgalfucgalacglcgalgluside heparan sulfate [extracellular]

1925. HMR_8273
   glycolipid [cytosol] ⇌ glycolipid [extracellular]

1926. HMR_8283
   galfuc12gal14acglcgalgluside heparan sulfate [cytosol] ⇌ galfuc12gal14acglcgalgluside heparan sulfate [extracellular]

1927. HMR_8290
   type III A glycolipid [cytosol] ⇌ type III A glycolipid [extracellular]

1928. HMR_8297
   type IIIAb [cytosol] ⇌ type IIIAb [extracellular]

1929. HMR_8300
   galfucgalacglcgal14acglcgalgluside heparan sulfate [cytosol] ⇌ galfucgalacglcgal14acglcgalgluside heparan sulfate [extracellular]

1930. HMR_8304
   galgalfucfucgalacglcgalacglcgal14acglcgalgluside heparan sulfate [cytosol] ⇌ galgalfucfucgalacglcgalacglcgal14acglcgalgluside heparan sulfate [extracellular]

1931. HMR_8311
   fucfucfucgalacglc13galacglcgal14acglcgalgluside heparan sulfate [cytosol] ⇌ fucfucfucgalacglc13galacglcgal14acglcgalgluside heparan sulfate [extracellular]

1932. HMR_8313
   fucfuc132galacglcgal14acglcgalgluside heparan sulfate [cytosol] ⇌ fucfuc132galacglcgal14acglcgalgluside heparan sulfate [extracellular]

1933. HMR_8315
   fucfucfucgalacglcgal14acglcgalgluside heparan sulfate [cytosol] ⇌ fucfucfucgalacglcgal14acglcgalgluside heparan sulfate [extracellular]

1934. HMR_8321
   IV3Neu5Ac,III4Fuc-Lc4Cer [cytosol] ⇌ IV3Neu5Ac,III4Fuc-Lc4Cer [extracellular]

1935. HMR_8324
   lacto-N-fucopentaosyl-III-ceramide [cytosol] ⇌ lacto-N-fucopentaosyl-III-ceramide [extracellular]

1936. HMR_8329
   3,8-LD1 [cytosol] ⇌ 3,8-LD1 [extracellular]

1937. HMR_8336
   III3Fuc-nLc6Cer [cytosol] ⇌ III3Fuc-nLc6Cer [extracellular]

1938. HMR_8339
   VI3NeuAc-nLc6Cer [cytosol] ⇌ VI3NeuAc-nLc6Cer [extracellular]

1939. HMR_8340
   L-arabinose [cytosol] ⇌ L-arabinose [extracellular]

1940. HMR_8343
   L-arabitol [cytosol] → L-arabitol [extracellular]

1941. HMR 8374 (HMR_8374)
   chitin-component [cytosol] ⇌ chitin-component [extracellular]

1942. HMR_8408
   H2O2 [cytosol] ⇌ H2O2 [extracellular]

1943. HMR_8420
   2,6-dimethylheptanoyl-carnitine [cytosol] ⇌ 2,6-dimethylheptanoyl-carnitine [extracellular]

1944. HMR_8520
   1-alkyl-2-lysoglycerol-3-phosphocholine [cytosol] ⇌ 1-alkyl-2-lysoglycerol-3-phosphocholine [extracellular]

1945. HMR_8536
   tyramine-O-sulfate [cytosol] → tyramine-O-sulfate [extracellular]

1946. HMR 8567 (HMR_8567)
   maltodecaose [cytosol] ⇌ maltodecaose [extracellular]

1947. HMR_8586
   maltose [cytosol] ⇌ maltose [extracellular]
   Genes: SLC2A3

1948. HMR_8593
   androsterone [cytosol] ⇌ androsterone [extracellular]

1949. HMR_8595
   limonene [cytosol] ⇌ limonene [extracellular]

1950. HMR_8597
   (-)-trans-carveol [cytosol] ⇌ (-)-trans-carveol [extracellular]

1951. HMR_8599
   perillyl alcohol [cytosol] ⇌ perillyl alcohol [extracellular]

1952. HMR_8600
   (+)-alpha-pinene [cytosol] ⇌ (+)-alpha-pinene [extracellular]

1953. HMR_8602
   alpha-pinene-oxide [cytosol] ⇌ alpha-pinene-oxide [extracellular]

1954. HMR_8612
   aquacob(III)alamin [extracellular] → aquacob(III)alamin [cytosol]

1955. HMR_8636
   cytosine [cytosol] ⇌ cytosine [extracellular]
   Genes: SLC29A2

1956. HMR_8678
   cortisol [cytosol] ⇌ cortisol [extracellular]

1957. HMR_8679
   corticosterone [cytosol] ⇌ corticosterone [extracellular]

1958. HMR_8686
   3-mercaptolactate-cysteine-disulfide [cytosol] → 3-mercaptolactate-cysteine-disulfide [extracellular]

1959. HMR_8696
   beta-carotene [cytosol] ⇌ beta-carotene [extracellular]

1960. HMR_8720
   fatty acid-retinol pool [cytosol] → fatty acid-retinol pool [extracellular]

1961. HMR_8723
   dopamine-3-O-sulfate [cytosol] → dopamine-3-O-sulfate [extracellular]

1962. HMR_8732
   3 Na+ [extracellular] + selenate [extracellular] → 3 Na+ [cytosol] + selenate [cytosol]
   Genes: SLC13A1

1963. HMR_8760
   D-tagatose [extracellular] → D-tagatose [cytosol]

1964. HMR_8797
   phenylacetylglutamine [cytosol] ⇌ phenylacetylglutamine [extracellular]

1965. HMR_8798
   phenylacetylglycine [cytosol] ⇌ phenylacetylglycine [extracellular]

1966. HMR_8846
   dehydroascorbic acid [cytosol] ⇌ dehydroascorbic acid [extracellular]
   Genes: SLC2A3 or SLC2A1 or SLC2A4

1967. HMR_8849
   3,5,3-triiodothyronine-4-sulfate [cytosol] → 3,5,3-triiodothyronine-4-sulfate [extracellular]

1968. HMR_8850
   ATP [cytosol] + H2O [cytosol] + testosterone glucuronide [cytosol] → ADP [cytosol] + Pi [cytosol] + testosterone glucuronide [extracellular]
   Genes: ABCC1 or ENSG00000278183

1969. HMR_8852
   testosterone [cytosol] ⇌ testosterone [extracellular]

1970. HMR_8853
   3 Na+ [extracellular] + thiosulfate [extracellular] → 3 Na+ [cytosol] + thiosulfate [cytosol]
   Genes: SLC13A1

1971. HMR_8854
   thromboxane A2 [cytosol] ⇌ thromboxane A2 [extracellular]

1972. HMR_8863
   12-hydroxydodecanoic acid [cytosol] ⇌ 12-hydroxydodecanoic acid [extracellular]

1973. HMR_8864
   14-hydroxytetradecanoic acid [cytosol] ⇌ 14-hydroxytetradecanoic acid [extracellular]

1974. HMR_8865
   16-hydroxyhexadecanoic acid [cytosol] ⇌ 16-hydroxyhexadecanoic acid [extracellular]

1975. HMR_8866
   19-hydroxytestosterone [cytosol] ⇌ 19-hydroxytestosterone [extracellular]

1976. HMR_8869
   aflatoxin B1-exo-8,9-epoxide [cytosol] ⇌ aflatoxin B1-exo-8,9-epoxide [extracellular]

1977. HMR_8870
   estradiol-17beta [cytosol] ⇌ estradiol-17beta [extracellular]

1978. HMR_8873
   IV3NeuAc,III3Fuc-nLc4Cer [cytosol] ⇌ IV3NeuAc,III3Fuc-nLc4Cer [extracellular]

1979. HMR_8878
   globoside [cytosol] ⇌ globoside [extracellular]

1980. HMR_8881
   GD1beta [cytosol] ⇌ GD1beta [extracellular]

1981. HMR_8883
   GD1c [cytosol] ⇌ GD1c [extracellular]

1982. HMR_8889
   betaine [extracellular] + 2 Na+ [extracellular] → betaine [cytosol] + 2 Na+ [cytosol]
   Genes: SLC6A12

1983. HMR_8892, EC 3.6.3.10
   ATP [cytosol] + H2O [cytosol] + K+ [extracellular] → ADP [cytosol] + K+ [cytosol] + Pi [cytosol]
   Genes: (ATP4A and ATP4B) or (ATP12A and ATP4B)

1984. HMR_8893
   glycerate [cytosol] → glycerate [extracellular]

1985. HMR_8896
   GP1calpha [cytosol] ⇌ GP1calpha [extracellular]

1986. HMR_8898
   GP1c [cytosol] ⇌ GP1c [extracellular]

1987. HMR_8899
   GQ1balpha [cytosol] ⇌ GQ1balpha [extracellular]

1988. HMR_8901
   GQ1b [cytosol] ⇌ GQ1b [extracellular]

1989. HMR_8903
   GT1a [cytosol] ⇌ GT1a [extracellular]

1990. HMR_8905
   4-hydroxy-17beta-estradiol [cytosol] ⇌ 4-hydroxy-17beta-estradiol [extracellular]

1991. HMR_8907
   4-hydroxyphenylacetate [cytosol] ⇌ 4-hydroxyphenylacetate [extracellular]

1992. HMR_8913
   lactose [Golgi apparatus] → lactose [cytosol]

1993. HMR_8763
   lactose [cytosol] ⇌ lactose [lysosome]

1994. HMR_8925
   Na+ [extracellular] + NH3 [cytosol] → Na+ [cytosol] + NH3 [extracellular]
   Genes: SLC9A3 or SLC9A1 or SLC9A2 or ENSG00000281861

1995. HMR_8927
   (1R,2S)-naphthalene 1,2-oxide [cytosol] ⇌ (1R,2S)-naphthalene 1,2-oxide [extracellular]

1996. HMR_8931
   progesterone [cytosol] ⇌ progesterone [extracellular]

1997. HMR_9173
   XTP [cytosol] ⇌ XTP [extracellular]

1998. HMR 9175 (HMR_9175)
   itaconate [cytosol] ⇌ itaconate [extracellular]

1999. HMR 9176 (HMR_9176)
   estriol [cytosol] ⇌ estriol [extracellular]

2000. HMR_9182
   D-arginine [cytosol] ⇌ D-arginine [extracellular]

2001. HMR_9183
   ADP-glucose [cytosol] ⇌ ADP-glucose [extracellular]

2002. HMR 9184 (HMR_9184)
   ADP-mannose [cytosol] ⇌ ADP-mannose [extracellular]

2003. HMR 9185 (HMR_9185)
   D-ribulose [cytosol] ⇌ D-ribulose [extracellular]

2004. HMR 9187 (HMR_9187)
   glucose-1,6-bisphosphate [cytosol] ⇌ glucose-1,6-bisphosphate [extracellular]

2005. HMR 9188 (HMR_9188)
   hyodeoxycholate [cytosol] ⇌ hyodeoxycholate [extracellular]

2006. HMR 9189 (HMR_9189)
   glycodeoxycholate [cytosol] ⇌ glycodeoxycholate [extracellular]

2007. HMR_9193
   agmatine [cytosol] ⇌ agmatine [extracellular]
   Genes: SLC22A2

2008. HMR_9196
   Fe3+ [extracellular] → Fe3+ [cytosol]
   Genes: HEPH or SLC40A1

2009. HMR 9608 (HMR_9608)
   lipoic acid [extracellular] + 2 Na+ [extracellular] → lipoic acid [cytosol] + 2 Na+ [cytosol]
   Genes: SLC5A6

2010. Na+/succinate symporter (HMR_9610)
   Na+ [extracellular] + succinate [extracellular] → Na+ [cytosol] + succinate [cytosol]
   Genes: SLC13A2

2011. HMR_9636
   L-iduronic acid [cytosol] → L-iduronic acid [extracellular]

2012. HMR_9637
   5-deoxyadenosine [cytosol] ⇌ 5-deoxyadenosine [extracellular]

2013. HMR 9638 (HMR_9638)
   4-aminobutanal [cytosol] ⇌ 4-aminobutanal [extracellular]

2014. HMR 9639 (HMR_9639)
   alloxan [cytosol] ⇌ alloxan [extracellular]

2015. HMR_9641
   sphingosine [cytosol] ⇌ sphingosine [extracellular]

2016. HMR 9642 (HMR_9642)
   ADP-ribose-2-phosphate [cytosol] ⇌ ADP-ribose-2-phosphate [extracellular]

2017. HMR_9643
   G00040 [cytosol] ⇌ G00040 [extracellular]

2018. HMR 9644 (HMR_9644)
   G00079 [cytosol] ⇌ G00079 [extracellular]

2019. HMR_9645
   G00082 [cytosol] ⇌ G00082 [extracellular]

2020. HMR 9647 (HMR_9647)
   V3(NeuAc)2-Gb5Cer [cytosol] ⇌ V3(NeuAc)2-Gb5Cer [extracellular]

2021. HMR_9651
   G00086 [cytosol] ⇌ G00086 [extracellular]

2022. HMR 9652 (HMR_9652)
   homovanillate [cytosol] → homovanillate [extracellular]

2023. HMR 9656 (HMR_9656)
   4-hydroxyretinoic acid [cytosol] ⇌ 4-hydroxyretinoic acid [extracellular]

2024. HMR 9657 (HMR_9657)
   3-deoxy-D-glycero-D-galacto-2-nonulosonic acid [cytosol] ⇌ 3-deoxy-D-glycero-D-galacto-2-nonulosonic acid [extracellular]

2025. HMR_9659
   eumelanin [cytosol] ⇌ eumelanin [extracellular]

2026. HMR 9720 (HMR_9720)
   dolichol [cytosol] → dolichol [extracellular]

2027. HMR_9728
   glycogen [cytosol] ⇌ glycogen [extracellular]

2028. HMR_4312
   D-glucitol [cytosol] ⇌ D-glucitol [extracellular]
   Genes: ARCN1 or COPE or COPA or COPB1 or COPG2 or COPG1 or COPB2

2029. HMR_8430
   creatine-phosphate [mitochondria] → creatine-phosphate [cytosol]

2030. Transport of Creatine Phosphate, Extracellular (Assumed Diffusion) (PCREATte)
   creatine-phosphate [cytosol] ⇌ creatine-phosphate [extracellular]

2031. HMR_8070
   (S)-3-sulfolactate [mitochondria] → (S)-3-sulfolactate [cytosol]

2032. HMR_8071
   (S)-3-sulfolactate [cytosol] → (S)-3-sulfolactate [extracellular]

2033. HMR_9015
   SAM [cytosol] → SAM [mitochondria]

2034. HMR 9019 (HMR_9019)
   CDP [cytosol] → CDP [mitochondria]

2035. HMR_9020
   FAD [cytosol] → FAD [mitochondria]

2036. HMR 0166 (HMR_0166)
   pentanoyl-CoA [cytosol] ⇌ pentanoyl-CoA [mitochondria]

2037. HMR 0172 (HMR_0172)
   heptanoyl-CoA [cytosol] ⇌ heptanoyl-CoA [mitochondria]

2038. HMR_0175
   octanoyl-CoA [cytosol] ⇌ octanoyl-CoA [mitochondria]

2039. HMR 0178 (HMR_0178)
   nonanoyl-CoA [cytosol] ⇌ nonanoyl-CoA [mitochondria]

2040. HMR 0182 (HMR_0182)
   decanoyl-CoA [cytosol] ⇌ decanoyl-CoA [mitochondria]

2041. HMR 0185 (HMR_0185)
   undecanoyl-CoA [cytosol] ⇌ undecanoyl-CoA [mitochondria]

2042. HMR_0578
   acyl-CoA-CL pool [cytosol] → acyl-CoA-CL pool [mitochondria]
   Evidence: PMID 1550861

2043. HMR 0587 (HMR_0587)
   CL pool [cytosol] ⇌ CL pool [mitochondria]

2044. HMR 0962 (HMR_0962)
   5(S)-HPETE [cytosol] ⇌ 5(S)-HPETE [mitochondria]

2045. HMR_1145
   5-oxo-6-trans-LTB4 [cytosol] ⇌ 5-oxo-6-trans-LTB4 [mitochondria]

2046. HMR_1173
   3-oxo-10(R)-hydroxy-octadeca-(6E,8E,12Z)-trienoate [cytosol] ⇌ 3-oxo-10(R)-hydroxy-octadeca-(6E,8E,12Z)-trienoate [mitochondria]

2047. HMR_1187
   5-oxo-(6E)-12-epi-LTB4 [cytosol] ⇌ 5-oxo-(6E)-12-epi-LTB4 [mitochondria]

2048. HMR_1215
   3-oxo-10(S)-hydroxy-octadeca-(6E,8E,12Z)-trienoate [cytosol] ⇌ 3-oxo-10(S)-hydroxy-octadeca-(6E,8E,12Z)-trienoate [mitochondria]

2049. HMR 1243 (HMR_1243)
   20-COOH-10,11-dihydro-LTB4 [cytosol] ⇌ 20-COOH-10,11-dihydro-LTB4 [mitochondria]

2050. HMR_1267
   10,11-dihydro-LTB4-CoA [cytosol] → 10,11-dihydro-LTB4-CoA [mitochondria]

2051. HMR 1284 (HMR_1284)
   10,11-dihydro-12-epi-LTB4 [cytosol] ⇌ 10,11-dihydro-12-epi-LTB4 [mitochondria]

2052. HMR_1572
   HMG-CoA [cytosol] ⇌ HMG-CoA [mitochondria]

2053. HMR_1602
   5beta-cholestan-3alpha,7alpha,12alpha-triol [cytosol] ⇌ 5beta-cholestan-3alpha,7alpha,12alpha-triol [mitochondria]
   Evidence: PMID 12543708

2054. HMR_1925
   cholesterol-STAR [cytosol] ⇌ cholesterol-STAR [mitochondria]

2055. HMR_1930
   isocaproic-aldehyde [mitochondria] → isocaproic-aldehyde [cytosol]

2056. HMR_8100
   isocaproic-aldehyde [cytosol] ⇌ isocaproic-aldehyde [extracellular]

2057. 4-Methylpentanal Transport, Endoplasmatic Reticulum (4MPTNLtr)
   isocaproic-aldehyde [cytosol] ⇌ isocaproic-aldehyde [endoplasmic reticulum]
   Evidence: PMID 8428987

2058. HMR_1936
   pregnenolone [cytosol] ⇌ pregnenolone [mitochondria]

2059. HMR_1994
   11-deoxycortisol [cytosol] → 11-deoxycortisol [mitochondria]
   Evidence: PMID 15583024

2060. HMR_1997
   cortisol [cytosol] ⇌ cortisol [mitochondria]

2061. HMR_2008
   11-deoxycorticosterone [cytosol] → 11-deoxycorticosterone [mitochondria]
   Evidence: PMID 15583024

2062. HMR_2012
   aldosterone [mitochondria] → aldosterone [cytosol]

2063. HMR_2013
   aldosterone [cytosol] ⇌ aldosterone [extracellular]

2064. HMR_2065
   estrone-2,3-quinone [cytosol] ⇌ estrone-2,3-quinone [mitochondria]

2065. HMR_2080
   estrone-3,4-quinone [cytosol] ⇌ estrone-3,4-quinone [mitochondria]

2066. HMR_2094
   17beta-estradiol-3,4-quinone [cytosol] + H+ [inner mitochondria] → 17beta-estradiol-3,4-quinone [mitochondria] + H+ [mitochondria]

2067. HMR_2105
   17beta-estradiol-2,3-quinone [cytosol] ⇌ 17beta-estradiol-2,3-quinone [mitochondria]

2068. HMR_3762
   2-methyl-3-oxopropanoate [cytosol] ⇌ 2-methyl-3-oxopropanoate [mitochondria]

2069. HMR_3789
   methylmalonate [cytosol] ⇌ methylmalonate [mitochondria]

2070. HMR_3818
   L-glutamate 5-semialdehyde [cytosol] ⇌ L-glutamate 5-semialdehyde [mitochondria]

2071. HMR_3946
   H2O2 [cytosol] ⇌ H2O2 [mitochondria]

2072. HMR_3954
   aminoacetone [mitochondria] → aminoacetone [cytosol]

2073. Assumed Passive Diffusion into Extracellular Space (AACTte)
   aminoacetone [extracellular] ⇌ aminoacetone [cytosol]

2074. HMR_4205
   thiamin-PP [cytosol] + H+ [inner mitochondria] → H+ [mitochondria] + thiamin-PP [mitochondria]

2075. HMR 4266 (HMR_4266)
   nicotinamide D-ribonucleotide [cytosol] ⇌ nicotinamide D-ribonucleotide [mitochondria]

2076. HMR_4684
   phenylacetaldehyde [cytosol] + H+ [inner mitochondria] → H+ [mitochondria] + phenylacetaldehyde [mitochondria]

2077. Intracellular Transport of Pacald (PACALDtm)
   phenylacetaldehyde [cytosol] ⇌ phenylacetaldehyde [mitochondria]

2078. HMR_4720
   pantetheine [cytosol] ⇌ pantetheine [mitochondria]

2079. HMR_4729
   N-pantothenoylcysteine [cytosol] ⇌ N-pantothenoylcysteine [mitochondria]

2080. HMR_4754
   protoporphyrinogen IX [cytosol] → protoporphyrinogen IX [mitochondria]
   Genes: ABCB6

2081. HMR 4756 (HMR_4756)
   protoporphyrin [cytosol] ⇌ protoporphyrin [mitochondria]
   Genes: ABCB6

2082. HMR_4760
   heme [cytosol] ⇌ heme [mitochondria]
   Genes: ABCB6
   Evidence: PMID 17785948

2083. HMR_4843
   GDP [cytosol] + GTP [mitochondria] ⇌ GDP [mitochondria] + GTP [cytosol]
   Genes: ALDH3A1 or ALDH3B2 or ALDH1A3
   Evidence: PMID 11078702

2084. HMR_4850
   dUMP [mitochondria] → dUMP [cytosol]
   Evidence: PMID 12657464, 14519855, 16194150

2085. HMR_7859
   dUMP [cytosol] ⇌ dUMP [nucleus]

2086. HMR_4874
   NH3 [cytosol] ⇌ NH3 [mitochondria]
   Evidence: PMID 3888072

2087. HMR_4888
   H2O [cytosol] ⇌ H2O [mitochondria]
   Genes: AQP8
   Evidence: PMID 3888072, 4684694

2088. HMR_4898
   O2 [cytosol] ⇌ O2 [mitochondria]

2089. HMR_4905
   ATP [cytosol] + Pi [mitochondria] → ATP [mitochondria] + Pi [cytosol]
   Evidence: PMID 8132483

2090. HMR_4914
   CoA [cytosol] ⇌ CoA [mitochondria]
   Genes: SLC25A16
   Evidence: PMID 14598172

2091. HMR_4922
   CO2 [cytosol] ⇌ CO2 [mitochondria]
   Evidence: PMID 3888072, 911815

2092. HMR_4951
   urea [cytosol] ⇌ urea [mitochondria]
   Genes: AQP9
   Evidence: PMID 10505683, 10747366, 11546670, 12571750, 12856182, 8514890, 9124577

2093. HMR_4979
   thymine [cytosol] → thymine [mitochondria]
   Evidence: PMID 12838422, 168203, 3728675, 8438778, 12006583, 14747464, 16595656, 17187757, 17279066, 6778226, 7479738, 7419607, 1260500

2094. HMR_4998
   dGMP [mitochondria] → dGMP [cytosol]

2095. HMR_8492
   dGMP [cytosol] ⇌ dGMP [lysosome]

2096. HMR_5014
   dihydrothymine [mitochondria] → dihydrothymine [cytosol]
   Evidence: PMID 1260500

2097. Transport of 5, 6-Dihydrothymine, Sodium Symport (56DTHMt), EC 3.1.1.4
   dihydrothymine [cytosol] + Na+ [cytosol] ⇌ Na+ [extracellular] + dihydrothymine [extracellular]

2098. Transport of 5, 6-Dihydrothymine, Diffusion (56DTHMtd), EC 3.1.1.4
   dihydrothymine [cytosol] ⇌ dihydrothymine [extracellular]

2099. HMR_5022
   NH4+ [cytosol] ⇌ NH4+ [mitochondria]
   Genes: RHAG or RHBG or RHCG

2100. HMR_5036
   guanosine [mitochondria] → guanosine [cytosol]
   Genes: SLC29A1
   Evidence: PMID 12838422, 12006583, 14747464, 16595656, 17187757, 17279066, 7479738

2101. HMR_5037
   guanosine [cytosol] ⇌ guanosine [extracellular]
   Genes: SLC29A1 or SLC29A2
   Evidence: PMID 12838422, 12006583, 14747464, 16595656, 17187757, 17279066, 7479738

2102. HMR_5129
   guanosine [extracellular] + Na+ [extracellular] → guanosine [cytosol] + Na+ [cytosol]
   Genes: SLC28A2 or SLC28A3
   Evidence: PMID 12856181, 10772724

2103. HMR_7729
   guanosine [cytosol] ⇌ guanosine [lysosome]
   Genes: SLC29A3

2104. Guanosine Transport in via Proton Symport Reversible (GSNt2r)
   guanosine [extracellular] + H+ [extracellular] ⇌ guanosine [cytosol] + H+ [cytosol]
   Genes: SLC28A3

2105. HMR_6360
   guanosine [extracellular] + 2 Na+ [extracellular] → guanosine [cytosol] + 2 Na+ [cytosol]
   Genes: SLC28A3
   Evidence: PMID 12856181

2106. HMR_5043
   Pi [cytosol] + H+ [inner mitochondria] → H+ [mitochondria] + Pi [mitochondria]
   Genes: SLC25A3
   Evidence: PMID 14598172, 18406340, 2670944, 8132483

2107. HMR_5222
   mitoApo-[ACP] [cytosol] → mitoApo-[ACP] [mitochondria]

2108. HMR_5223
   mitothioredoxin [cytosol] → mitothioredoxin [mitochondria]

2109. HMR_5225
   STAR [mitochondria] → STAR [cytosol]

2110. HMR_5224
   STAR [cytosol] → STAR [lysosome]

2111. HMR_5227
   apocytochrome-C [cytosol] ⇌ apocytochrome-C [mitochondria]

2112. HMR_5304
   dTMP [cytosol] ⇌ dTMP [mitochondria]
   Evidence: PMID 17124168

2113. HMR_5361
   propanoyl-CoA [cytosol] ⇌ propanoyl-CoA [mitochondria]

2114. HMR_6328
   ADP [cytosol] + ATP [mitochondria] ⇌ ADP [mitochondria] + ATP [cytosol]
   Genes: SLC25A5 or SLC25A4 or ENSG00000169100
   Evidence: PMID 1459, 18406340, 8132483, 14598172

2115. HMR_6338
   ATP [mitochondria] + dATP [cytosol] → ATP [cytosol] + dATP [mitochondria]
   Genes: SLC25A19
   Evidence: PMID 14598172

2116. HMR_6339
   ATP [mitochondria] + dGTP [cytosol] → ATP [cytosol] + dGTP [mitochondria]
   Genes: SLC25A19
   Evidence: PMID 14598172

2117. HMR_6340
   ATP [mitochondria] + dUTP [cytosol] → ATP [cytosol] + dUTP [mitochondria]
   Genes: SLC25A19
   Evidence: PMID 14598172

2118. HMR_6341
   ADP [mitochondria] + dATP [cytosol] → ADP [cytosol] + dATP [mitochondria]
   Genes: SLC25A19
   Evidence: PMID 14598172

2119. HMR_6342
   ADP [mitochondria] + dGTP [cytosol] → ADP [cytosol] + dGTP [mitochondria]
   Genes: SLC25A19
   Evidence: PMID 14598172

2120. HMR_6343
   ADP [mitochondria] + dUTP [cytosol] → ADP [cytosol] + dUTP [mitochondria]
   Genes: SLC25A19
   Evidence: PMID 14598172

2121. HMR 6408 (HMR_6408)
   dihydrolipoamide [cytosol] + H+ [inner mitochondria] → dihydrolipoamide [mitochondria] + H+ [mitochondria]

2122. HMR_6438
   3-carboxy-alpha-chromanol [cytosol] ⇌ 3-carboxy-alpha-chromanol [mitochondria]

2123. HMR_6454
   gamma-carboxyethyl-hydroxychroman [mitochondria] → gamma-carboxyethyl-hydroxychroman [cytosol]

2124. HMR_6455
   5-carboxy-gamma-chromanol [mitochondria] + H+ [mitochondria] → 5-carboxy-gamma-chromanol [cytosol] + H+ [cytosol]

2125. HMR_6469
   13-carboxy-gamma-tocopherol [cytosol] → 13-carboxy-gamma-tocopherol [mitochondria]

2126. HMR_6513
   FAD [mitochondria] + FADH2 [cytosol] ⇌ FAD [cytosol] + FADH2 [mitochondria]

2127. HMR_6517
   hydrogen-cyanide [cytosol] ⇌ hydrogen-cyanide [mitochondria]

2128. HMR_6618
   thioredoxin [cytosol] + H+ [inner mitochondria] → H+ [mitochondria] + thioredoxin [mitochondria]

2129. HMR_6620
   oxidized thioredoxin [cytosol] + H+ [inner mitochondria] → H+ [mitochondria] + oxidized thioredoxin [mitochondria]

2130. HMR_6890
   4-hydroxybenzoate [cytosol] ⇌ 4-hydroxybenzoate [mitochondria]

2131. HMR_6902
   all-trans-decaprenyl-diphosphate [cytosol] ⇌ all-trans-decaprenyl-diphosphate [mitochondria]

2132. HMR_7638
   H+ [inner mitochondria] → H+ [mitochondria]
   Genes: SLC25A14 or UCP1 or SLC25A27 or UCP3 or UCP2

2133. HMR_7708
   glyoxalate [cytosol] ⇌ glyoxalate [mitochondria]

2134. HMR 7757 (HMR_7757)
   succinyl-CoA [cytosol] + H+ [inner mitochondria] → H+ [mitochondria] + succinyl-CoA [mitochondria]
   Genes: DBI

2135. HMR_7769
   SAH [cytosol] + SAM [mitochondria] ⇌ SAH [mitochondria] + SAM [cytosol]
   Genes: SLC25A26 or ENSG00000282739
   Evidence: PMID 14674884

2136. HMR_7833
   ATP [mitochondria] + dTTP [cytosol] → ATP [cytosol] + dTTP [mitochondria]
   Genes: SLC25A19

2137. HMR_7834
   ADP [mitochondria] + dTTP [cytosol] → ADP [cytosol] + dTTP [mitochondria]
   Genes: SLC25A19

2138. HMR_7845
   ADP [mitochondria] + dCTP [cytosol] → ADP [cytosol] + dCTP [mitochondria]
   Genes: SLC25A19

2139. HMR_7846
   ATP [mitochondria] + dCTP [cytosol] → ATP [cytosol] + dCTP [mitochondria]
   Genes: SLC25A19

2140. HMR_7897
   ITP [cytosol] ⇌ ITP [mitochondria]

2141. HMR_7899
   dITP [cytosol] ⇌ dITP [mitochondria]

2142. HMR_7914
   10-formyl-THF-glu(5) [mitochondria] → 10-formyl-THF-glu(5) [cytosol]

2143. HMR_7915
   10-formyl-THF-glu(5) [cytosol] → 10-formyl-THF-glu(5) [lysosome]

2144. HMR_7917
   10-formyl-THF-glu(6) [mitochondria] → 10-formyl-THF-glu(6) [cytosol]

2145. HMR_7918
   10-formyl-THF-glu(6) [cytosol] → 10-formyl-THF-glu(6) [lysosome]

2146. HMR_7923
   10-formyl-THF-glu(7) [mitochondria] → 10-formyl-THF-glu(7) [cytosol]

2147. HMR_7924
   10-formyl-THF-glu(7) [cytosol] → 10-formyl-THF-glu(7) [lysosome]

2148. HMR_7995
   vitamin D2 [cytosol] ⇌ vitamin D2 [mitochondria]

2149. HMR_7998
   25-hydroxyvitamin D2 [cytosol] ⇌ 25-hydroxyvitamin D2 [mitochondria]

2150. HMR_8000
   (24R)-24,25-dihydroxycalciol [mitochondria] → (24R)-24,25-dihydroxycalciol [cytosol]

2151. HMR_8007
   (24R)-24,25-dihydroxycalciol [cytosol] → (24R)-24,25-dihydroxycalciol [extracellular]

2152. HMR_8001
   24R,25-dihyoxyvitamin D2 [mitochondria] → 24R,25-dihyoxyvitamin D2 [cytosol]

2153. HMR_8002
   24R,25-dihyoxyvitamin D2 [cytosol] → 24R,25-dihyoxyvitamin D2 [extracellular]

2154. HMR_8009
   calcidiol [cytosol] ⇌ calcidiol [mitochondria]

2155. HMR_8089
   L-3-amino-isobutanoate [mitochondria] → L-3-amino-isobutanoate [cytosol]
   Genes: ABAT

2156. HMR_8090
   L-3-amino-isobutanoate [cytosol] → L-3-amino-isobutanoate [extracellular]

2157. 3-Amino-Isobutyrate Transport, Sodium Symport (3AIBSYMPt)
   L-3-amino-isobutanoate [extracellular] + 2 Na+ [extracellular] ⇌ L-3-amino-isobutanoate [cytosol] + 2 Na+ [cytosol]
   Evidence: PMID 21501141, 15058382, 18195088

2158. 3-Amino-Isobutyrate Transport, Proton Symport (3AIBt1)
   H+ [extracellular] + L-3-amino-isobutanoate [extracellular] ⇌ H+ [cytosol] + L-3-amino-isobutanoate [cytosol]
   Evidence: PMID 21501141, 15058382, 18195088

2159. HMR_8120
   pentaglutamyl-folate(THF) [mitochondria] → pentaglutamyl-folate(THF) [cytosol]

2160. HMR_8119
   pentaglutamyl-folate(THF) [cytosol] → pentaglutamyl-folate(THF) [lysosome]

2161. HMR_8122
   hexaglutamyl-folate(DHF) [mitochondria] → hexaglutamyl-folate(DHF) [cytosol]

2162. HMR_8121
   hexaglutamyl-folate(DHF) [cytosol] → hexaglutamyl-folate(DHF) [lysosome]

2163. HMR_8124
   hexaglutamyl-folate(THF) [mitochondria] → hexaglutamyl-folate(THF) [cytosol]

2164. HMR_8123
   hexaglutamyl-folate(THF) [cytosol] → hexaglutamyl-folate(THF) [lysosome]

2165. HMR_8126
   heptaglutamyl-folate(DHF) [mitochondria] → heptaglutamyl-folate(DHF) [cytosol]

2166. HMR_8125
   heptaglutamyl-folate(DHF) [cytosol] → heptaglutamyl-folate(DHF) [lysosome]

2167. HMR_8128
   heptaglutamyl-folate(THF) [mitochondria] → heptaglutamyl-folate(THF) [cytosol]

2168. HMR_8127
   heptaglutamyl-folate(THF) [cytosol] → heptaglutamyl-folate(THF) [lysosome]

2169. HMR_8356
   acetaldehyde [cytosol] ⇌ acetaldehyde [mitochondria]

2170. HMR_8411
   O2- [cytosol] ⇌ O2- [mitochondria]

2171. HMR 8505 (HMR_8505)
   lactaldehyde [cytosol] ⇌ lactaldehyde [mitochondria]

2172. HMR 8510 (HMR_8510)
   (R)-S-lactoylglutathione [cytosol] ⇌ (R)-S-lactoylglutathione [mitochondria]

2173. HMR_8562
   indole-3-acetaldehyde [cytosol] ⇌ indole-3-acetaldehyde [mitochondria]

2174. HMR_8614
   cob(II)alamin [cytosol] → cob(II)alamin [mitochondria]
   Genes: ENSG00000151611

2175. HMR_8627
   N-acetyl-L-aspartate [mitochondria] → N-acetyl-L-aspartate [cytosol]

2176. Transport of N-Acetyl-L-Aspartate (NACASPt)
   3 Na+ [cytosol] + N-acetyl-L-aspartate [cytosol] ⇌ 3 Na+ [extracellular] + N-acetyl-L-aspartate [extracellular]
   Evidence: PMID 15836629

2177. HMR_8655
   calcitroic acid [mitochondria] → calcitroic acid [cytosol]

2178. HMR_8656
   calcitroic acid [cytosol] → calcitroic acid [extracellular]

2179. HMR_8680
   corticosterone [cytosol] ⇌ corticosterone [mitochondria]

2180. HMR 8776 (HMR_8776)
   hydroxypyruvate [cytosol] ⇌ hydroxypyruvate [mitochondria]

2181. HMR_8785
   imidazole-4-acetaldehyde [cytosol] ⇌ imidazole-4-acetaldehyde [mitochondria]

2182. HMR_8848
   thiocyanate [mitochondria] → thiocyanate [cytosol]

2183. HMR_6514
   thiocyanate [cytosol] ⇌ thiocyanate [extracellular]

2184. HMR 9174 (HMR_9174)
   itaconate [cytosol] ⇌ itaconate [mitochondria]

2185. HMR_9194
   agmatine [cytosol] ⇌ agmatine [mitochondria]

2186. HMR_9675
   glycolate [mitochondria] ⇌ glycolate [cytosol]

2187. HMR_7705
   glycolate [cytosol] → glycolate [peroxisome]

2188. Diffusion of Glycolate (GLYCLTtd)
   glycolate [cytosol] ⇌ glycolate [extracellular]

2189. HMR_9676
   indoleacetate [mitochondria] ⇌ indoleacetate [cytosol]

2190. Transport of Indole-3-Acetate (IND3ACt)
   indoleacetate [cytosol] ⇌ indoleacetate [extracellular]

2191. HMR_9677
   L-1-pyrroline-3-hydroxy-5-carboxylate [mitochondria] ⇌ L-1-pyrroline-3-hydroxy-5-carboxylate [cytosol]

2192. HMR_0707
   GO3P [peroxisome] → GO3P [cytosol]
   Evidence: PMID 11275267

2193. HMR 1135 (HMR_1135)
   20-COOH-LTB4 [cytosol] ⇌ 20-COOH-LTB4 [peroxisome]

2194. HMR_1144
   5-oxo-6-trans-LTB4 [cytosol] ⇌ 5-oxo-6-trans-LTB4 [peroxisome]

2195. HMR_1172
   3-oxo-10(R)-hydroxy-octadeca-(6E,8E,12Z)-trienoate [cytosol] ⇌ 3-oxo-10(R)-hydroxy-octadeca-(6E,8E,12Z)-trienoate [peroxisome]

2196. HMR_1188
   5-oxo-(6E)-12-epi-LTB4 [cytosol] ⇌ 5-oxo-(6E)-12-epi-LTB4 [peroxisome]

2197. HMR_1214
   3-oxo-10(S)-hydroxy-octadeca-(6E,8E,12Z)-trienoate [cytosol] ⇌ 3-oxo-10(S)-hydroxy-octadeca-(6E,8E,12Z)-trienoate [peroxisome]

2198. HMR 1242 (HMR_1242)
   20-COOH-10,11-dihydro-LTB4 [cytosol] ⇌ 20-COOH-10,11-dihydro-LTB4 [peroxisome]

2199. HMR_1268
   10,11-dihydro-LTB4-CoA [cytosol] → 10,11-dihydro-LTB4-CoA [peroxisome]

2200. HMR 1283 (HMR_1283)
   10,11-dihydro-12-epi-LTB4 [cytosol] ⇌ 10,11-dihydro-12-epi-LTB4 [peroxisome]

2201. HMR_1443
   (R)-mevalonate [cytosol] ⇌ (R)-mevalonate [peroxisome]
   Genes: SLC16A1 or ENSG00000281917
   Evidence: PMID 17180682

2202. HMR_2067
   estrone-2,3-quinone [cytosol] ⇌ estrone-2,3-quinone [peroxisome]

2203. HMR_2082
   estrone-3,4-quinone [cytosol] ⇌ estrone-3,4-quinone [peroxisome]

2204. HMR_2093
   17beta-estradiol-3,4-quinone [cytosol] ⇌ 17beta-estradiol-3,4-quinone [peroxisome]

2205. HMR_2104
   17beta-estradiol-2,3-quinone [cytosol] ⇌ 17beta-estradiol-2,3-quinone [peroxisome]

2206. HMR_2407
   (6Z,9Z,12Z,15Z,18Z)-tetracosapentaenoyl-CoA [cytosol] ⇌ (6Z,9Z,12Z,15Z,18Z)-tetracosapentaenoyl-CoA [peroxisome]
   Genes: ABCD1

2207. HMR_2509
   (6Z,9Z,12Z,15Z,18Z,21Z)-tetracosahexaenoyl-CoA [cytosol] ⇌ (6Z,9Z,12Z,15Z,18Z,21Z)-tetracosahexaenoyl-CoA [peroxisome]
   Genes: ABCD1

2208. HMR_2547
   5-oxo-EPE [cytosol] ⇌ 5-oxo-EPE [peroxisome]

2209. HMR_3008
   ATP [cytosol] + H2O [cytosol] + propanoyl-CoA [cytosol] → ADP [cytosol] + Pi [cytosol] + propanoyl-CoA [peroxisome]
   Genes: IDH3G or PDZD4 or ABCD1 or SLC6A8 or PNCK or DUSP9 or SSR4 or SRPK3 or BCAP31 or PLXNB3 or L1CAM
   Evidence: PMID 18619829

2210. HMR_5362
   propanoyl-CoA [cytosol] ⇌ propanoyl-CoA [peroxisome]

2211. HMR_3017
   (13Z)-eicosenoyl-CoA [cytosol] + ATP [cytosol] + H2O [cytosol] → (13Z)-eicosenoyl-CoA [peroxisome] + ADP [cytosol] + Pi [cytosol]
   Genes: IDH3G or PDZD4 or ABCD1 or SLC6A8 or PNCK or DUSP9 or SSR4 or SRPK3 or BCAP31 or PLXNB3 or L1CAM
   Evidence: PMID 18619829

2212. HMR 3018 (HMR_3018)
   tricosanoyl-CoA [cytosol] ⇌ tricosanoyl-CoA [peroxisome]
   Genes: ABCD1

2213. HMR_3020
   (15Z)-tetracosenoyl-CoA [cytosol] → (15Z)-tetracosenoyl-CoA [peroxisome]
   Genes: ABCD1

2214. HMR 3021 (HMR_3021)
   12,15,18,21-tetracosatetraenoyl-CoA [cytosol] ⇌ 12,15,18,21-tetracosatetraenoyl-CoA [peroxisome]
   Genes: ABCD1

2215. HMR_3022
   hexacosanoyl-CoA [cytosol] ⇌ hexacosanoyl-CoA [peroxisome]
   Genes: ABCD1
   Evidence: PMID 18757502

2216. HMR 3023 (HMR_3023)
   hexacosenoyl-CoA [cytosol] → hexacosenoyl-CoA [peroxisome]
   Genes: ABCD1

2217. HMR_3024
   (9Z,12Z,15Z,18Z,21Z)-tetracosapentaenoyl-CoA [cytosol] ⇌ (9Z,12Z,15Z,18Z,21Z)-tetracosapentaenoyl-CoA [peroxisome]
   Genes: ABCD1

2218. HMR_3025
   (9Z,12Z,15Z,18Z)-tetracosatetraenoyl-CoA [cytosol] ⇌ (9Z,12Z,15Z,18Z)-tetracosatetraenoyl-CoA [peroxisome]
   Genes: ABCD1

2219. HMR_3473
   AMP [peroxisome] + ATP [cytosol] → AMP [cytosol] + ATP [peroxisome]
   Genes: SLC25A17
   Evidence: PMID 16756494, 9874197, 12445829, 14598172, 18406340, 9759482

2220. HMR_3947
   H2O2 [cytosol] ⇌ H2O2 [peroxisome]

2221. HMR_4469
   hydroxypyruvate [cytosol] ⇌ hydroxypyruvate [peroxisome]

2222. HMR_4890
   H2O [cytosol] ⇌ H2O [peroxisome]
   Evidence: PMID 3888072, 4684694

2223. HMR_4900
   O2 [cytosol] ⇌ O2 [peroxisome]

2224. HMR_4908
   ADP [cytosol] + ATP [peroxisome] ⇌ ADP [peroxisome] + ATP [cytosol]
   Genes: NME1-NME2 or NME3 or NME4 or NME5 or NME7 or AK9 or NME6 or NME1 or NME2
   Evidence: PMID 1459, 18406340, 8132483, 14598172

2225. HMR_4915
   CoA [cytosol] ⇌ CoA [peroxisome]
   Evidence: PMID 14598172

2226. HMR_4924
   CO2 [cytosol] ⇌ CO2 [peroxisome]
   Evidence: PMID 3888072, 911815

2227. HMR_4945
   formyl-CoA [cytosol] ⇌ formyl-CoA [peroxisome]
   Evidence: PMID 11300510, 16171773, 18288723, 3768436, 911815